Lactobacillus spicheri DSM 15429 (Tjmoutinho/Lactobacillus): Valine, leucine and isoleucine degradation
Organism: Levilactobacillus spicheri DSM 15429
3 reactions and 3 genes.
The model file names no subsystems; reactions are grouped by the subsystem or pathway that their identifiers have in BiGG, VMH, KEGG or MetaCyc, so a group may be only a fragment of its pathway.

1. (2S,3S)-3-hydroxy-2-methylbutanoyl-CoA:NAD+ oxidoreductase, EC 1.1.1.178, 1.1.1.35
   NAD + 2-methyl-3-hydroxy-butyryl-CoA <-> NADH + H+ + 2-Methylacetoacetyl-CoA  (cytosol)
   Genes: (1423805_._4_._peg_._1639 or 1423805_._4_._peg_._1824) or (1423805_._4_._peg_._1639 or 1423805_._4_._peg_._1824)

2. acetyl-CoA:propanoyl-CoA 2-C-acetyltransferase, EC 2.3.1.16, 2.3.1.9
   Acetyl-CoA + Propionyl-CoA <-> CoA + 2-Methylacetoacetyl-CoA  (cytosol)
   Genes: 1423805_._4_._peg_._1744

3. L-leucine:NAD+ oxidoreductase(deaminating), EC 1.4.1.9
   H2O + NAD + L-Leucine -> NADH + NH3 + H+ + 4MOP  (cytosol)

Genes: 1423805_._4_._peg_._1639, 1423805_._4_._peg_._1824, 1423805_._4_._peg_._1744